A KEGG organism pathway
Organism: Chloracidobacterium sp. MS 40/45 (Prokaryotes > Bacteria > Acidobacteriota > Chloracidobacterium) (part 6 of 7)
Derived from the reference map by orthology, which does not show that the pathway is active here.

## Further reactions
- Folinic acid <=> 5,10-Methenyltetrahydrofolate. ATP + Folinic acid + H+ <=> ADP + Orthophosphate + 5,10-Methenyltetrahydrofolate (R02301, EC 6.3.3.2). Catalysed by glutamate formiminotransferase / 5-formyltetrahydrofolate cyclo-ligase: ftcD.
- Tetrahydrofolate <=> 10-Formyltetrahydrofolate. L-Methionyl-tRNA + 10-Formyltetrahydrofolate <=> Tetrahydrofolate + N-Formylmethionyl-tRNA (R03940, EC 2.1.2.9). Catalysed by methionyl-tRNA formyltransferase: fmt (J8C02_07475).
- Tetrahydrofolate <=> 5,10-Methenyltetrahydrofolate. 5'-Phosphoribosylglycinamide + 5,10-Methenyltetrahydrofolate + H2O <=> 5'-Phosphoribosyl-N-formylglycinamide + Tetrahydrofolate (R04326, EC 2.1.2.2). Catalysed by phosphoribosylglycinamide formyltransferase 1: J8C02_01795.
- L-Methionine <=> Methanethiol. O-Acetyl-L-homoserine + Methanethiol <=> L-Methionine + Acetate (R00651, EC 2.5.1.49). Catalysed by O-acetylhomoserine (thiol)-lyase: J8C02_13000.
- Adenylyl sulfate <=> P1,P4-Bis(5'-adenosyl)tetraphosphate. Adenylyl sulfate + ATP <=> Sulfate + P1,P4-Bis(5'-adenosyl)tetraphosphate (R01618, EC 2.7.7.53). Catalysed by ATP adenylyltransferase: J8C02_00615.
- Adenosine <=> Adenine. Adenosine + Orthophosphate <=> Adenine + alpha-D-Ribose 1-phosphate (R01561, EC 2.4.2.1). Catalysed by purine-nucleoside phosphorylase: J8C02_06435; purine-nucleoside/S-methyl-5'-thioadenosine phosphorylase / adenosine deaminase: pgeF.
- AMP <=> Adenine. AMP + Diphosphate <=> Adenine + 5-Phospho-alpha-D-ribose 1-diphosphate (R00190, EC 2.4.2.7). Catalysed by adenine phosphoribosyltransferase: J8C02_13530.
- P1,P4-Bis(5'-adenosyl)tetraphosphate <=> ADP. ADP + ATP <=> Orthophosphate + P1,P4-Bis(5'-adenosyl)tetraphosphate (R00126, EC 2.7.7.53). Catalysed by ATP adenylyltransferase: J8C02_00615.
- ATP <=> AMP. ATP + H2O <=> AMP + Diphosphate (R00087, EC 3.6.1.9). Catalysed by nucleoside triphosphate diphosphatase: mazG.
- ATP <=> 3',5'-Cyclic AMP. ATP <=> 3',5'-Cyclic AMP + Diphosphate (R00089, EC 4.6.1.1). Catalysed by adenylate cyclase: J8C02_12200; adenylate cyclase, class 2: J8C02_02580.
- 3',5'-Cyclic AMP <=> AMP. 3',5'-Cyclic AMP + H2O <=> AMP (R00191, EC 3.1.4.53). Catalysed by 3',5'-cyclic-AMP phosphodiesterase: cpdA (J8C02_04930).
- dATP <=> dADP. dATP + Pyruvate <=> dADP + Phosphoenolpyruvate (R01138, EC 2.7.1.40). Catalysed by pyruvate kinase: pyk.
- dADP <=> dAMP. ATP + dAMP <=> ADP + dADP (R01547, EC 2.7.4.3). Catalysed by adenylate kinase: J8C02_07250.
- dAMP <=> Deoxyadenosine. dAMP + H2O <=> Deoxyadenosine + Orthophosphate (R02088, EC 3.1.3.5). Catalysed by 5'/3'-nucleotidase: surE.
- Deoxyadenosine <=> Adenine. Deoxyadenosine + Orthophosphate <=> Adenine + 2-Deoxy-D-ribose 1-phosphate (R02557, EC 2.4.2.1). Catalysed by purine-nucleoside phosphorylase: J8C02_06435.
- ATP <=> dATP. ATP + Formate <=> dATP + CO2 + H2O (R11634, EC 1.1.98.6). Catalysed by ribonucleoside-triphosphate reductase (formate): J8C02_09700.
- S-Methyl-1-thio-D-xylulose 5-phosphate <=> 1-Deoxy-D-xylulose 5-phosphate. S-Methyl-1-thio-D-xylulose 5-phosphate + Glutathione <=> 1-Deoxy-D-xylulose 5-phosphate + S-(Methylsulfanyl)glutathione (R12946, EC 2.8.4.6). Catalysed by S-methyl-1-thioxylulose 5-phosphate methylthiotransferase: J8C02_07855.
- Cob(I)yrinate a,c diamide <=> Adenosyl cobyrinate a,c diamide. Cob(I)yrinate a,c diamide + ATP <=> Adenosyl cobyrinate a,c diamide + Triphosphate (R05220, EC 2.5.1.17). Catalysed by cob(I)alamin adenosyltransferase: cobO.
- Phytyl diphosphate <=> Geranylgeranyl diphosphate. Geranylgeranyl diphosphate + 3 H+ + 3 NADPH <=> Phytyl diphosphate + 3 NADP+ (R02063, EC 1.3.1.83). Catalysed by geranylgeranyl diphosphate/geranylgeranyl-bacteriochlorophyllide a reductase: J8C02_00760.
- 1-(5'-Phosphoribosyl)-5-amino-4-imidazolecarboxamide <=> 5-Amino-4-imidazolecarboxyamide. 1-(5'-Phosphoribosyl)-5-amino-4-imidazolecarboxamide + Diphosphate <=> 5-Amino-4-imidazolecarboxyamide + 5-Phospho-alpha-D-ribose 1-diphosphate (R04378, EC 2.4.2.7). Catalysed by adenine phosphoribosyltransferase: J8C02_13530.
- Hypoxanthine <=> Deoxyinosine. Deoxyinosine + Orthophosphate <=> Hypoxanthine + 2-Deoxy-D-ribose 1-phosphate (R02748, EC 2.4.2.1). Catalysed by purine-nucleoside phosphorylase: J8C02_06435.
- IMP <=> Hypoxanthine. IMP + Diphosphate <=> Hypoxanthine + 5-Phospho-alpha-D-ribose 1-diphosphate (R01132, EC 2.4.2.8). Catalysed by hypoxanthine phosphoribosyltransferase: hpt.
- Dimethylallyl diphosphate <=> tRNA containing 6-isopentenyladenosine. Dimethylallyl diphosphate + tRNA adenine <=> Diphosphate + tRNA containing 6-isopentenyladenosine (R01122, EC 2.5.1.75). Catalysed by tRNA dimethylallyltransferase: miaA (J8C02_10315).
- 3-Methyl-2-oxobutanoic acid <=> L-Valine. L-Valine + Pyruvate <=> 3-Methyl-2-oxobutanoic acid + L-Alanine (R01215, EC 2.6.1.66). Catalysed by alanine-synthesizing transaminase: J8C02_04850.
- 3-Methyl-2-oxobutanoic acid <=> [Dihydrolipoyllysine-residue (2-methylpropanoyl)transferase] S-(2-methylpropanoyl)dihydrolipoyllysine. 3-Methyl-2-oxobutanoic acid + Enzyme N6-(lipoyl)lysine <=> [Dihydrolipoyllysine-residue (2-methylpropanoyl)transferase] S-(2-methylpropanoyl)dihydrolipoyllysine + CO2 (R01701, EC 1.2.4.4). Catalysed by 2-oxoisovalerate dehydrogenase E1 component: J8C02_09555.
- 2-Oxobutanoate <=> 2-(alpha-Hydroxypropyl)thiamine diphosphate. 2-Oxobutanoate + Thiamin diphosphate <=> 2-(alpha-Hydroxypropyl)thiamine diphosphate + CO2 (R10996, EC 1.2.4.4). Catalysed by 2-oxoisovalerate dehydrogenase E1 component: J8C02_09555.
- 2-(alpha-Hydroxypropyl)thiamine diphosphate <=> Enzyme N6-(S-propyldihydrolipoyl)lysine. 2-(alpha-Hydroxypropyl)thiamine diphosphate + Enzyme N6-(lipoyl)lysine <=> Enzyme N6-(S-propyldihydrolipoyl)lysine + Thiamin diphosphate (R10997, EC 1.2.4.4). Catalysed by 2-oxoisovalerate dehydrogenase E1 component: J8C02_09555.
- (S)-3-Methyl-2-oxopentanoic acid <=> [Dihydrolipoyllysine-residue (2-methylpropanoyl)transferase] S-(2-methylbutanoyl)dihydrolipoyllysine. (S)-3-Methyl-2-oxopentanoic acid + Enzyme N6-(lipoyl)lysine <=> [Dihydrolipoyllysine-residue (2-methylpropanoyl)transferase] S-(2-methylbutanoyl)dihydrolipoyllysine + CO2 (R04225, EC 1.2.4.4). Catalysed by 2-oxoisovalerate dehydrogenase E1 component: J8C02_09555.
- D-Fructose 1-phosphate <=> Glycerone phosphate. D-Fructose 1-phosphate <=> Glycerone phosphate + D-Glyceraldehyde (R02568, EC 4.1.2.13). Catalysed by fructose-bisphosphate aldolase, class I: J8C02_08530.
- D-Mannose <=> D-Mannose 6-phosphate. Protein N(pi)-phospho-L-histidine + D-Mannose <=> Protein histidine + D-Mannose 6-phosphate (R02630, EC 2.7.1.191). Catalysed by mannose PTS system EIIA component: J8C02_00870.
- beta-D-Glucose <=> beta-D-Glucose 6-phosphate. ATP + beta-D-Glucose <=> ADP + beta-D-Glucose 6-phosphate (R01600, EC 2.7.1.2). Catalysed by glucokinase: glk.
- beta-D-Glucose <=> beta-D-Glucose 6-phosphate. Polyphosphate + beta-D-Glucose <=> Polyphosphate + beta-D-Glucose 6-phosphate (R02187, EC 2.7.1.63). Catalysed by polyphosphate glucokinase: J8C02_05990.
- alpha-D-Glucose <=> Dextrin. Dextrin + H2O <=> D-Glucose + Dextrin (R01791, EC 3.2.1.3). Catalysed by glucoamylase: J8C02_11965.
- CTP <=> CMP. CTP + H2O <=> CMP + Diphosphate (R00515, EC 3.6.1.9, 3.6.1.-). Catalysed by nucleoside triphosphate diphosphatase: mazG; nucleoside triphosphate pyrophosphatase: maf (J8C02_04460).
- CMP <=> Cytidine. CMP + H2O <=> Cytidine + Orthophosphate (R00511, EC 3.1.3.5). Catalysed by 5'/3'-nucleotidase: surE.
- Cytidine <=> Uridine. Cytidine + H2O <=> Uridine + Ammonia (R01878, EC 3.5.4.5). Catalysed by cytidine deaminase: J8C02_00515.
- Uracil <=> Pseudouridine 5'-phosphate. Uracil + D-Ribose 5-phosphate <=> Pseudouridine 5'-phosphate + H2O (R01055, EC 4.2.1.70). Catalysed by pseudouridylate synthase: J8C02_14990.
- Cytidine <=> Cytosine. Cytidine + Orthophosphate <=> Cytosine + alpha-D-Ribose 1-phosphate (R02296, EC 2.4.2.2). Catalysed by pyrimidine-nucleoside phosphorylase: J8C02_05220.
- CDP <=> CMP. ATP + CMP <=> ADP + CDP (R00512, EC 2.7.4.25). Catalysed by CMP/dCMP kinase: J8C02_02350.
- dCTP <=> dUTP. dCTP + H2O <=> dUTP + Ammonia (R02325, EC 3.5.4.13). Catalysed by dCTP deaminase: J8C02_07675.
- dUDP <=> dUMP. ATP + dUMP <=> ADP + dUDP (R02098, EC 2.7.4.9). Catalysed by dTMP kinase: tmk, J8C02_10065, J8C02_10070.
- dUTP <=> UTP. UTP + Formate <=> dUTP + CO2 + H2O (R11635, EC 1.1.98.6). Catalysed by ribonucleoside-triphosphate reductase (formate): J8C02_09700.
- CTP <=> dCTP. CTP + Formate <=> dCTP + CO2 + H2O (R11636, EC 1.1.98.6). Catalysed by ribonucleoside-triphosphate reductase (formate): J8C02_09700.
- 5-Aminopentanoate <=> D-Proline (R02825, EC 1.21.4.1). Catalysed by D-proline reductase (dithiol) PrdB: J8C02_13015.
- D-Proline <=> 1-Pyrroline-2-carboxylate. D-Proline + Oxygen <=> 1-Pyrroline-2-carboxylate + Hydrogen peroxide (R02894, EC 1.4.3.3). Catalysed by D-amino-acid oxidase: J8C02_07030.
- L-Serine <=> 5,10-Methylenetetrahydromethanopterin. L-Serine + 5,6,7,8-Tetrahydromethanopterin <=> 5,10-Methylenetetrahydromethanopterin + Glycine + H2O (R09099, EC 2.1.2.1). Catalysed by glycine hydroxymethyltransferase: J8C02_05785.
- N-Acetyl-D-glucosamine <=> N-Acetyl-alpha-D-glucosamine 1-phosphate. N-Acetyl-D-glucosamine + ATP <=> N-Acetyl-alpha-D-glucosamine 1-phosphate + ADP (R08968, EC 2.7.1.162, 2.7.1.-). Catalysed by N-acetylmuramate 1-kinase: J8C02_10715.
- Chitobiose <=> N-Acetyl-D-glucosamine. Chitobiose + H2O <=> 2 N-Acetyl-D-glucosamine (R00022, EC 3.2.1.52). Catalysed by beta-N-acetylhexosaminidase: nagZ (J8C02_07605).
- Uroporphyrinogen I <=> Coproporphyrinogen I. Uroporphyrinogen I <=> Coproporphyrinogen I + 4 CO2 (R04972, EC 4.1.1.37). Catalysed by uroporphyrinogen decarboxylase: hemE.
- Protoporphyrin <=> Magnesium protoporphyrin. ATP + Protoporphyrin + Magnesium cation + H2O <=> ADP + Orthophosphate + Magnesium protoporphyrin + 2 H+ (R03877, EC 6.6.1.1). Catalysed by magnesium chelatase subunit H: J8C02_13055; magnesium chelatase subunit D: bchD (J8C02_01895); magnesium chelatase subunit I: J8C02_02830, bchI (J8C02_03690).
- Magnesium protoporphyrin <=> Magnesium protoporphyrin monomethyl ester. S-Adenosyl-L-methionine + Magnesium protoporphyrin <=> S-Adenosyl-L-homocysteine + Magnesium protoporphyrin monomethyl ester (R04237, EC 2.1.1.11). Catalysed by magnesium-protoporphyrin O-methyltransferase: J8C02_04330.
- Links NADPH + Magnesium protoporphyrin monomethyl ester and NADP+ + Divinylprotochlorophyllide. Magnesium protoporphyrin monomethyl ester + 3 NADPH + 3 H+ + 3 Oxygen <=> Divinylprotochlorophyllide + 3 NADP+ + 5 H2O (R10068, EC 1.14.13.81). Catalysed by magnesium-protoporphyrin IX monomethyl ester (oxidative) cyclase: acsF (J8C02_06675).
- Chlorophyllide <=> Chlorophyll a. Chlorophyllide + Phytyl diphosphate <=> Chlorophyll a + Diphosphate (R06284, EC 2.5.1.62). Catalysed by chlorophyll/bacteriochlorophyll a synthase: chlG (J8C02_08665), chlG (J8C02_11935).
- Protochlorophyllide <=> Chlorophyllide. Chlorophyllide + Oxidized ferredoxin + 2 ADP + 2 Orthophosphate <=> Protochlorophyllide + Reduced ferredoxin + 2 ATP + 2 H2O (R06282, EC 1.3.7.7). Catalysed by light-independent protochlorophyllide reductase subunit L: J8C02_13065; light-independent protochlorophyllide reductase subunit N: J8C02_05065; light-independent protochlorophyllide reductase subunit B: bchB (J8C02_05060).
- Divinylprotochlorophyllide <=> Protochlorophyllide. Protochlorophyllide + 2 Oxidized ferredoxin <=> Divinylprotochlorophyllide + 2 Reduced ferredoxin + 2 H+ (R11519, EC 1.3.7.13). Catalysed by 3,8-divinyl protochlorophyllide a 8-vinyl-reductase (ferredoxin): J8C02_13070.
- Heme <=> Heme O. Heme + H2O + trans,trans-Farnesyl diphosphate <=> Heme O + Diphosphate (R07411, EC 2.5.1.141). Catalysed by heme o synthase: cyoE (J8C02_13820).
- Heme O <=> Heme A. Heme O + H2O + 2 Acceptor <=> Heme A + 2 Reduced acceptor (R07412, EC 1.17.99.9). Catalysed by heme a synthase: J8C02_11830.
- Hydroxyproline <=> L-1-Pyrroline-3-hydroxy-5-carboxylate. Hydroxyproline + NAD+ <=> L-1-Pyrroline-3-hydroxy-5-carboxylate + NADH + H+ (R03291, EC 1.5.1.2). Catalysed by pyrroline-5-carboxylate reductase: proC.
- Hydroxyproline <=> L-1-Pyrroline-3-hydroxy-5-carboxylate. Hydroxyproline + NADP+ <=> L-1-Pyrroline-3-hydroxy-5-carboxylate + NADPH + H+ (R03293, EC 1.5.1.2). Catalysed by pyrroline-5-carboxylate reductase: proC.
- UMP <=> UTP. UTP + H2O <=> UMP + Diphosphate (R00662, EC 3.6.1.9, 3.6.1.-). Catalysed by nucleoside triphosphate diphosphatase: mazG; nucleoside triphosphate pyrophosphatase: maf.
- UMP <=> Uridine. UMP + H2O <=> Uridine + Orthophosphate (R00963, EC 3.1.3.5). Catalysed by 5'/3'-nucleotidase: surE.
- UMP <=> Uracil. UMP + Diphosphate <=> Uracil + 5-Phospho-alpha-D-ribose 1-diphosphate (R00966, EC 2.4.2.9). Catalysed by pyrimidine operon attenuation protein / uracil phosphoribosyltransferase: pyrR (J8C02_00340).
- Thiamin diphosphate <=> Thiamin triphosphate. Thiamin diphosphate + ADP <=> Thiamin triphosphate + AMP (R11319, EC 2.7.4.3). Catalysed by adenylate kinase: J8C02_07250.
- Inositol 1-phosphate <=> myo-Inositol. Inositol 1-phosphate + H2O <=> myo-Inositol + Orthophosphate (R01185, EC 3.1.3.25). Catalysed by myo-inositol-1(or 4)-monophosphatase: J8C02_12370.
- Menaquinone <=> Menaquinol. Menaquinone + H+ + NADH <=> Menaquinol + NAD+ (R02964, EC 1.6.5.2). Catalysed by NAD(P)H dehydrogenase (quinone): J8C02_14800.
- 2-Polyprenyl-6-methoxy-1,4-benzoquinone <=> 2-Polyprenyl-3-methyl-6-methoxy-1,4-benzoquinone. 2-Polyprenyl-6-methoxy-1,4-benzoquinone + S-Adenosyl-L-methionine <=> 2-Polyprenyl-3-methyl-6-methoxy-1,4-benzoquinone + S-Adenosyl-L-homocysteine (R08774). Catalysed by demethylmenaquinone methyltransferase / 2-methoxy-6-polyprenyl-1,4-benzoquinol methylase: ubiE.
- meso-2,6-Diaminoheptanedioate <=> UDP-N-acetylmuramoyl-L-alanyl-gamma-D-glutamyl-meso-2,6-diaminopimelate. ATP + UDP-N-acetylmuramoyl-L-alanyl-D-glutamate + meso-2,6-Diaminoheptanedioate <=> ADP + Orthophosphate + UDP-N-acetylmuramoyl-L-alanyl-gamma-D-glutamyl-meso-2,6-diaminopimelate (R02788, EC 6.3.2.13). Catalysed by UDP-N-acetylmuramoyl-L-alanyl-D-glutamate--2,6-diaminopimelate ligase: J8C02_03160.
- UDP-N-acetylmuramoyl-L-alanyl-gamma-D-glutamyl-meso-2,6-diaminopimelate <=> UDP-N-acetylmuramoyl-L-alanyl-D-glutamyl-6-carboxy-L-lysyl-D-alanyl-D-alanine. ATP + UDP-N-acetylmuramoyl-L-alanyl-gamma-D-glutamyl-meso-2,6-diaminopimelate + D-Alanyl-D-alanine <=> ADP + Orthophosphate + UDP-N-acetylmuramoyl-L-alanyl-D-glutamyl-6-carboxy-L-lysyl-D-alanyl-D-alanine (R04617, EC 6.3.2.10). Catalysed by UDP-N-acetylmuramoyl-tripeptide--D-alanyl-D-alanine ligase: J8C02_03155.
- UDP-N-acetylmuramoyl-L-alanyl-D-glutamyl-6-carboxy-L-lysyl-D-alanyl-D-alanine <=> Undecaprenyl-diphospho-N-acetylmuramoyl-L-alanyl-D-glutamyl-meso-2,6-diaminopimeloyl-D-alanyl-D-alanine. UDP-N-acetylmuramoyl-L-alanyl-D-glutamyl-6-carboxy-L-lysyl-D-alanyl-D-alanine + di-trans,poly-cis-Undecaprenyl phosphate <=> UMP + Undecaprenyl-diphospho-N-acetylmuramoyl-L-alanyl-D-glutamyl-meso-2,6-diaminopimeloyl-D-alanyl-D-alanine (R05630, EC 2.7.8.13). Catalysed by phospho-N-acetylmuramoyl-pentapeptide-transferase: J8C02_03150.
- Undecaprenyl-diphospho-N-acetylmuramoyl-L-alanyl-D-glutamyl-meso-2,6-diaminopimeloyl-D-alanyl-D-alanine <=> Undecaprenyl-diphospho-N-acetylmuramoyl-(N-acetylglucosamine)-L-alanyl-D-glutamyl-meso-2,6-diaminopimeloyl-D-alanyl-D-alanine. Undecaprenyl-diphospho-N-acetylmuramoyl-L-alanyl-D-glutamyl-meso-2,6-diaminopimeloyl-D-alanyl-D-alanine + UDP-N-acetyl-alpha-D-glucosamine <=> Undecaprenyl-diphospho-N-acetylmuramoyl-(N-acetylglucosamine)-L-alanyl-D-glutamyl-meso-2,6-diaminopimeloyl-D-alanyl-D-alanine + UDP (R05032, EC 2.4.1.227). Catalysed by UDP-N-acetylglucosamine--N-acetylmuramyl-(pentapeptide) pyrophosphoryl-undecaprenol N-acetylglucosamine transferase: murG (J8C02_03135).
- UDP-glucose <=> D-Glucose 1-phosphate. UDP-glucose + H2O <=> UMP + D-Glucose 1-phosphate (R00287, EC 3.6.1.9). Catalysed by nucleoside triphosphate diphosphatase: mazG.
- Cellobiose <=> D-Glucose. Cellobiose + H2O <=> 2 D-Glucose (R00306, EC 3.2.1.21). Catalysed by beta-glucosidase: J8C02_01505.
- Cellodextrin <=> Cellobiose. Cellodextrin + (n-2) H2O <=> (n-2) D-Glucose + Cellobiose (R02887, EC 3.2.1.21). Catalysed by beta-glucosidase: J8C02_01505.
- beta-D-Glucoside <=> D-Glucose. beta-D-Glucoside + H2O <=> D-Glucose + ROH (R03527, EC 3.2.1.21). Catalysed by beta-glucosidase: J8C02_01505.
- D-Glucuronolactone <=> D-Glucarate. D-Glucuronolactone + NAD+ + 2 H2O <=> D-Glucarate + NADH + H+ (R02957, EC 1.2.1.3). Catalysed by aldehyde dehydrogenase (NAD+): J8C02_13940.
- 2,5-Dioxopentanoate <=> 2-Oxoglutarate. 2,5-Dioxopentanoate + NAD+ + H2O <=> 2-Oxoglutarate + NADH + H+ (R11768, EC 1.2.1.-). Catalysed by alpha-ketoglutaric semialdehyde dehydrogenase: J8C02_06120.
- O-Succinyl-L-homoserine <=> 2-Oxobutanoate. O-Succinyl-L-homoserine + H2O <=> 2-Oxobutanoate + Succinate + Ammonia (R00999, EC 2.5.1.48). Catalysed by cystathionine gamma-synthase: J8C02_00060.
- O-Succinyl-L-homoserine <=> L-Homocysteine. O-Succinyl-L-homoserine + Hydrogen sulfide <=> L-Homocysteine + Succinate (R01288, EC 2.5.1.48). Catalysed by cystathionine gamma-synthase: J8C02_00060.
- Indole-3-acetaldehyde <=> Indole-3-acetate. Indole-3-acetaldehyde + NAD+ + H2O <=> Indole-3-acetate + NADH + H+ (R02678, EC 1.2.1.3). Catalysed by aldehyde dehydrogenase (NAD+): J8C02_13940.
- 3,4-Dihydroxyphenylacetaldehyde <=> 3,4-Dihydroxyphenylacetate. 3,4-Dihydroxyphenylacetaldehyde + NAD+ + H2O <=> 3,4-Dihydroxyphenylacetate + NADH + H+ (R03300, EC 1.2.1.39). Catalysed by phenylacetaldehyde dehydrogenase: J8C02_13150.
- L-Formylkynurenine <=> Formylanthranilate. L-Formylkynurenine + H2O <=> Formylanthranilate + L-Alanine (R03936, EC 3.7.1.3). Catalysed by kynureninase: kynU.
- Formylanthranilate <=> Anthranilate. Formylanthranilate + H2O <=> Formate + Anthranilate (R00988, EC 3.5.1.9). Catalysed by arylformamidase: J8C02_02975.
- Anthranilate <=> L-Kynurenine. L-Kynurenine + H2O <=> Anthranilate + L-Alanine (R00987, EC 3.7.1.3). Catalysed by kynureninase: kynU.
- 3-Hydroxyanthranilate <=> Cinnavalininate. 2 3-Hydroxyanthranilate + 4 Oxygen <=> Cinnavalininate + 2 Superoxide + 2 Hydrogen peroxide + 2 H+ (R02670, EC 1.11.1.6). Catalysed by catalase: J8C02_09615.
- Nicotinate D-ribonucleotide <=> Nicotinate. Nicotinate D-ribonucleotide + Diphosphate + ADP + Orthophosphate <=> Nicotinate + 5-Phospho-alpha-D-ribose 1-diphosphate + ATP + H2O + H+ (R01724, EC 6.3.4.21). Catalysed by nicotinate phosphoribosyltransferase: J8C02_11325.
- Nicotinate D-ribonucleotide <=> Deamino-NAD+. Deamino-NAD+ + H2O <=> AMP + Nicotinate D-ribonucleotide (R03004, EC 3.6.1.9). Catalysed by nucleoside triphosphate diphosphatase: mazG.
- Nicotinate D-ribonucleotide <=> Nicotinate D-ribonucleoside. Nicotinate D-ribonucleotide + H2O <=> Nicotinate D-ribonucleoside + Orthophosphate (R03346, EC 3.1.3.5). Catalysed by 5'/3'-nucleotidase: surE.
- Nicotinate D-ribonucleoside <=> Nicotinate. Nicotinate D-ribonucleoside + Orthophosphate <=> Nicotinate + alpha-D-Ribose 1-phosphate + H+ (R02295, EC 2.4.2.1). Catalysed by purine-nucleoside phosphorylase: J8C02_06435.
- NAD+ <=> NADP+. ATP + NAD+ <=> ADP + NADP+ (R00104, EC 2.7.1.23). Catalysed by NAD+ kinase: J8C02_01665.
- NAD+ <=> Nicotinamide. NAD+ + Histone N6-acetyl-L-lysine + H2O <=> Nicotinamide + Histone-L-lysine + O-Acetyl-ADP-ribose + H+ (R10633, EC 2.3.1.286). Catalysed by NAD-dependent protein deacetylase/lipoamidase: J8C02_01905.
- NAD+ <=> Nicotinamide. NAD+ + Protein N6-acetyl-L-lysine + H2O <=> Nicotinamide + Protein lysine + O-Acetyl-ADP-ribose + H+ (R10634, EC 2.3.1.286). Catalysed by NAD-dependent protein deacetylase/lipoamidase: J8C02_01905.
- dGDP <=> dGTP. dGTP + Pyruvate <=> dGDP + Phosphoenolpyruvate (R01858, EC 2.7.1.40). Catalysed by pyruvate kinase: pyk.
- dGDP <=> dGMP. ATP + dGMP <=> ADP + dGDP (R02090, EC 2.7.4.8). Catalysed by guanylate kinase: gmk.
- dCDP <=> dCMP. ATP + dCMP <=> ADP + dCDP (R01665, EC 2.7.4.25). Catalysed by CMP/dCMP kinase: J8C02_02350.
- Links Enzyme N6-(lipoyl)lysine + 4-Methyl-2-oxopentanoate and [Dihydrolipoyllysine-residue (2-methylpropanoyl)transferase] S-(3-methylbutanoyl)dihydrolipoyllysine. 4-Methyl-2-oxopentanoate + Enzyme N6-(lipoyl)lysine <=> [Dihydrolipoyllysine-residue (2-methylpropanoyl)transferase] S-(3-methylbutanoyl)dihydrolipoyllysine + CO2 (R01702, EC 1.2.4.4). Catalysed by 2-oxoisovalerate dehydrogenase E1 component: J8C02_09555.
- L-Alanine <=> D-Alanine (R00401, EC 5.1.1.1). Catalysed by alanine racemase: alr (J8C02_00250).
- D-Arginine <=> 5-Guanidino-2-oxopentanoate. D-Arginine + H2O + Oxygen <=> 5-Guanidino-2-oxopentanoate + Ammonia + Hydrogen peroxide (R02923, EC 1.4.3.3). Catalysed by D-amino-acid oxidase: J8C02_07030.
- Indole <=> L-Tryptophan. L-Serine + Indole <=> L-Tryptophan + H2O (R00674, EC 4.2.1.20). Catalysed by tryptophan synthase alpha chain: trpA; tryptophan synthase beta chain: trpB.
- Pyridoxal phosphate <=> Pyridoxamine phosphate. Pyridoxamine phosphate + H2O + Oxygen <=> Pyridoxal phosphate + Ammonia + Hydrogen peroxide (R00277, EC 1.4.3.5). Catalysed by pyridoxamine 5'-phosphate oxidase: J8C02_01040.
- D-Glucono-1,5-lactone <=> beta-D-Glucose. beta-D-Glucose + NAD+ <=> D-Glucono-1,5-lactone + NADH + H+ (R01520, EC 1.1.1.47). Catalysed by glucose 1-dehydrogenase: J8C02_12575.
- D-Glucono-1,5-lactone <=> beta-D-Glucose. beta-D-Glucose + NADP+ <=> D-Glucono-1,5-lactone + NADPH + H+ (R01521, EC 1.1.1.47). Catalysed by glucose 1-dehydrogenase: J8C02_12575.
- D-Gluconic acid <=> 6-Phospho-D-gluconate. ATP + D-Gluconic acid <=> ADP + 6-Phospho-D-gluconate (R01737, EC 2.7.1.12). Catalysed by gluconokinase: J8C02_05980.
- 2-Dehydro-3-deoxy-D-gluconate <=> (4S)-4,6-Dihydroxy-2,5-dioxohexanoate. 2-Dehydro-3-deoxy-D-gluconate + NAD+ <=> (4S)-4,6-Dihydroxy-2,5-dioxohexanoate + NADH + H+ (R01542, EC 1.1.1.127). Catalysed by 2-dehydro-3-deoxy-D-gluconate 5-dehydrogenase: J8C02_13205.
- O-Phospho-L-serine <=> L-Cysteine. O-Phospho-L-serine + Hydrogen sulfide <=> L-Cysteine + Orthophosphate (R07274, EC 2.5.1.47). Catalysed by cysteine synthase: J8C02_03800.
- Thymine <=> Thymidine. Thymidine + Orthophosphate <=> Thymine + 2-Deoxy-D-ribose 1-phosphate (R01570, EC 2.4.2.2). Catalysed by pyrimidine-nucleoside phosphorylase: J8C02_05220.
- Thymidine <=> dTMP. ATP + Thymidine <=> ADP + dTMP (R01567, EC 2.7.1.21). Catalysed by thymidine kinase: J8C02_08155.
- dTTP <=> dTMP. dTTP + H2O <=> dTMP + Diphosphate (R11323, EC 3.6.1.9, 3.6.1.-). Catalysed by nucleoside triphosphate diphosphatase: mazG; nucleoside triphosphate pyrophosphatase: maf.
- Thymidine <=> dTMP. dTMP + H2O <=> Thymidine + Orthophosphate (R01569, EC 3.1.3.5). Catalysed by 5'/3'-nucleotidase: surE.
- 7,8-Diaminononanoate <=> 8-Amino-7-(carboxyamino)nonanoate. 7,8-Diaminononanoate + CO2 <=> 8-Amino-7-(carboxyamino)nonanoate (R12933, EC 6.3.3.3). Catalysed by dethiobiotin synthetase: bioD.
- 3-Hydroxypimeloyl-CoA <=> 3-Oxopimeloyl-CoA. 3-Hydroxypimeloyl-CoA + NAD+ <=> 3-Oxopimeloyl-CoA + NADH + H+ (R05305, EC 1.1.1.35). Catalysed by 3-hydroxyacyl-CoA dehydrogenase / enoyl-CoA hydratase / 3-hydroxybutyryl-CoA epimerase: J8C02_11415; 3-hydroxyacyl-CoA dehydrogenase: J8C02_07150.
- 3-Oxopimeloyl-CoA <=> Glutaryl-CoA. 3-Oxopimeloyl-CoA + CoA <=> Glutaryl-CoA + Acetyl-CoA (R05586, EC 2.3.1.16). Catalysed by acetyl-CoA acyltransferase: J8C02_07160.
- Biotin <=> Biotinyl-5'-AMP. ATP + Biotin <=> Diphosphate + Biotinyl-5'-AMP (R01074, EC 6.3.4.15). Catalysed by BirA family transcriptional regulator, biotin operon repressor / biotin---[acetyl-CoA-carboxylase] ligase: J8C02_06350.
- Biotinyl-5'-AMP <=> Holo-[carboxylase]. Biotinyl-5'-AMP + Apo-[carboxylase] <=> AMP + Holo-[carboxylase] (R05145, EC 6.3.4.15). Catalysed by BirA family transcriptional regulator, biotin operon repressor / biotin---[acetyl-CoA-carboxylase] ligase: J8C02_06350.
- HCO3- <=> CO2. HCO3- + H+ <=> CO2 + H2O (R10092, EC 4.2.1.1). Catalysed by carbonic anhydrase: J8C02_00015, J8C02_04375.
- Starch <=> alpha-D-Glucose. Starch + H2O <=> D-Glucose + Starch (R01790, EC 3.2.1.3). Catalysed by glucoamylase: J8C02_11965.
- Maltose <=> D-Glucose. Amylose + n D-Glucose <=> n Maltose (R05196, EC 2.4.1.25). Catalysed by 4-alpha-glucanotransferase: malQ.
- S-Adenosyl-L-homocysteine <=> S-Inosyl-L-homocysteine. S-Adenosyl-L-homocysteine + H2O <=> S-Inosyl-L-homocysteine + Ammonia (R00193, EC 3.5.4.28). Catalysed by 5-methylthioadenosine/S-adenosylhomocysteine deaminase: J8C02_02780, J8C02_10405, J8C02_11140.
- Tetrahydrobiopterin <=> 4a-Hydroxytetrahydrobiopterin. L-Phenylalanine + Tetrahydrobiopterin + Oxygen <=> L-Tyrosine + 4a-Hydroxytetrahydrobiopterin (R07211, EC 1.14.16.1). Catalysed by phenylalanine-4-hydroxylase: J8C02_03715.
- 4a-Hydroxytetrahydrobiopterin <=> Dihydrobiopterin. 4a-Hydroxytetrahydrobiopterin <=> Dihydrobiopterin + H2O (R04734, EC 4.2.1.96). Catalysed by 4a-hydroxytetrahydrobiopterin dehydratase: J8C02_01300.
- O-Acetyl-L-serine <=> S-Sulfo-L-cysteine. O-Acetyl-L-serine + Thiosulfate <=> S-Sulfo-L-cysteine + Acetate (R03132, EC 2.5.1.144). Catalysed by S-sulfo-L-cysteine synthase (O-acetyl-L-serine-dependent): J8C02_11565.
- Naringenin <=> Naringenin 7-O-beta-D-glucoside. Naringenin 7-O-beta-D-glucoside + H2O <=> Naringenin + beta-D-Glucose (R13081, EC 3.2.1.21). Catalysed by beta-glucosidase: J8C02_01505.
- (S)-4-Hydroxymandelonitrile <=> Dhurrin. Dhurrin + H2O <=> (S)-4-Hydroxymandelonitrile + beta-D-Glucose (R10035, EC 3.2.1.21). Catalysed by beta-glucosidase: J8C02_01505.
- Reduced FMN <=> Dimethylbenzimidazole. Reduced FMN + Oxygen <=> Dimethylbenzimidazole + D-Erythrose 4-phosphate + H2O (R09083, EC 1.13.11.79). Catalysed by 5,6-dimethylbenzimidazole synthase: bluB (J8C02_12580).
- Reduced FMN <=> Prenylated FMNH2. Dimethylallyl phosphate + Reduced FMN <=> Prenylated FMNH2 + Orthophosphate (R11225, EC 2.5.1.129). Catalysed by flavin prenyltransferase: J8C02_08430.
- Molybdoenzyme molybdenum cofactor <=> Guanylyl molybdenum cofactor. Molybdoenzyme molybdenum cofactor + GTP <=> Guanylyl molybdenum cofactor + Diphosphate (R11581, EC 2.7.7.77). Catalysed by molybdenum cofactor guanylyltransferase: J8C02_05955.
- 5-Oxoproline <=> L-Glutamate. ATP + 5-Oxoproline + 2 H2O <=> ADP + Orthophosphate + L-Glutamate (R00251, EC 3.5.2.9). Catalysed by 5-oxoprolinase (ATP-hydrolysing) subunit A: J8C02_02840; 5-oxoprolinase (ATP-hydrolysing) subunit C: J8C02_03075.
- Propanoate <=> Propanoyl-CoA. ATP + Propanoate + CoA <=> AMP + Diphosphate + Propanoyl-CoA (R00925, EC 6.2.1.1). Catalysed by acetyl-CoA synthetase: acs.
- Propanoate <=> Propanoyl phosphate. ATP + Propanoate <=> ADP + Propanoyl phosphate (R01353, EC 2.7.2.1). Catalysed by acetate kinase: J8C02_12500.
- D-Tagatose 6-phosphate <=> D-Tagatose 1,6-bisphosphate. D-Tagatose 6-phosphate + ATP <=> D-Tagatose 1,6-bisphosphate + ADP (R03236, EC 2.7.1.11). Catalysed by 6-phosphofructokinase 1: J8C02_13280; ATP-dependent phosphofructokinase / diphosphate-dependent phosphofructokinase: J8C02_09295.
- D-Tagatose 6-phosphate <=> D-Tagatose 1,6-bisphosphate. CTP + D-Tagatose 6-phosphate <=> CDP + D-Tagatose 1,6-bisphosphate (R03237, EC 2.7.1.11). Catalysed by 6-phosphofructokinase 1: J8C02_13280.
- D-Tagatose 6-phosphate <=> D-Tagatose 1,6-bisphosphate. UTP + D-Tagatose 6-phosphate <=> UDP + D-Tagatose 1,6-bisphosphate (R03238, EC 2.7.1.11). Catalysed by 6-phosphofructokinase 1: J8C02_13280.
- D-Tagatose 6-phosphate <=> D-Tagatose 1,6-bisphosphate. ITP + D-Tagatose 6-phosphate <=> IDP + D-Tagatose 1,6-bisphosphate (R03239, EC 2.7.1.11). Catalysed by 6-phosphofructokinase 1: J8C02_13280.
- myo-Inositol 4-phosphate <=> myo-Inositol. myo-Inositol 4-phosphate + H2O <=> myo-Inositol + Orthophosphate (R01186, EC 3.1.3.25). Catalysed by myo-inositol-1(or 4)-monophosphatase: J8C02_12370.
- Agmatine <=> N-Carbamoylputrescine. Agmatine + H2O <=> N-Carbamoylputrescine + Ammonia (R01416, EC 3.5.3.12). Catalysed by agmatine deiminase: J8C02_11390.
- N-Carbamoylputrescine <=> Putrescine. N-Carbamoylputrescine + H2O <=> Putrescine + CO2 + Ammonia (R01152, EC 3.5.1.53). Catalysed by N-carbamoylputrescine amidase: J8C02_11380.
- 4-Aminobutyraldehyde <=> 4-Aminobutanoate. 4-Aminobutyraldehyde + NADP+ + H2O <=> 4-Aminobutanoate + NADPH + H+ (R01986, EC 1.2.1.3). Catalysed by aldehyde dehydrogenase (NAD+): J8C02_13940.
- 4-Aminobutyraldehyde <=> 4-Aminobutanoate. 4-Aminobutyraldehyde + NAD+ + H2O <=> 4-Aminobutanoate + NADH + H+ (R02549, EC 1.2.1.3). Catalysed by aldehyde dehydrogenase (NAD+): J8C02_13940.
- 5-Hydroxy-N-formylkynurenine <=> 5-Hydroxykynurenine. 5-Hydroxy-N-formylkynurenine + H2O <=> 5-Hydroxykynurenine + Formate (R04911, EC 3.5.1.9). Catalysed by arylformamidase: J8C02_02975.
- 3,4-Dihydroxymandelaldehyde <=> 3,4-Dihydroxyphenylethyleneglycol. 3,4-Dihydroxyphenylethyleneglycol + NAD+ <=> 3,4-Dihydroxymandelaldehyde + NADH + H+ (R04880, EC 1.1.1.1). Catalysed by alcohol dehydrogenase, propanol-preferring: adhP.
- 3'-Phosphoadenylyl sulfate <=> Adenylyl sulfate. 3'-Phosphoadenylyl sulfate + H2O <=> Adenylyl sulfate + Orthophosphate (R00508, EC 3.1.3.7). Catalysed by 3'(2'), 5'-bisphosphate nucleotidase: J8C02_05775; bifunctional oligoribonuclease and PAP phosphatase NrnA: J8C02_03025.
- Raffinose <=> Sucrose. Raffinose + H2O <=> D-Galactose + Sucrose (R01103, EC 3.2.1.22). Catalysed by alpha-galactosidase: J8C02_12945.
- Melibiose <=> D-Glucose. Melibiose + H2O <=> D-Galactose + D-Glucose (R01101, EC 3.2.1.22). Catalysed by alpha-galactosidase: J8C02_12945.

Name of this pathway: Metabolic pathways - Chloracidobacterium sp. MS 40/45
KEGG pathway chlo01100
